Path2Models BMID000000142673: Biosynthesis of ansamycins
Organism: Listeria monocytogenes Finland 1998
1 reaction and 5 genes.
The model assigns no subsystems; reactions are grouped by the KEGG pathway of their KEGG reaction, so a group may be only a fragment of its pathway. Arrows are two-way because the pipeline did not curate directions.

reaction | equation | compartment | EC | gene rule | PMID
sedoheptulose-7-phosphate:D-glyceraldehyde-3-phosphate glycolaldehydetransferase | sedoheptulose 7-phosphate(2-) + 1-deoxy-1-imino-D-erythrose 4-phosphate <-> 3-amino-3-deoxy-D-fructose 6-phosphate + D-ribose 5-phosphate | intracellular | 2.2.1.-, 2.2.1.1 | LMLG_0707 or LMLG_1281 or LMLG_2356 or LMLG_2357 or LMLG_2681 | -

Genes: LMLG_0707, LMLG_1281, LMLG_2356, LMLG_2357, LMLG_2681